Organism: Homo sapiens
Category: Metabolic

Steps
1. NADH + Dihydroxyacetone phosphate + Hydrogen Ion => NAD + Glycerol 3-phosphate; enzyme: Glycerol-3-phosphate dehydrogenase [NAD(+)], cytoplasmic (GPD1)
2. Octanoyl-CoA + Glycerol 3-phosphate => Coenzyme A + LPA(8:0/0:0); enzyme: Glycerol-3-phosphate acyltransferase 1, mitochondrial (GPAM)
3. LPA(8:0/0:0) + Docosanoyl-CoA => Coenzyme A + PA(8:0/22:0); enzyme: 1-acyl-sn-glycerol-3-phosphate acyltransferase alpha (AGPAT1)
4. PA(8:0/22:0) + Water => DG(8:0/22:0/0:0) + Phosphate; enzyme: Phosphatidate phosphatase LPIN1 (LPIN1)
5. Isotetracosanoyl-CoA + DG(8:0/22:0/0:0) => Coenzyme A + TG(8:0/22:0/i-24:0); enzyme: Diacylglycerol O-acyltransferase 1 (DGAT1)

Linked pathways
Glycolysis via Dihydroxyacetone phosphate

Proteins
Glycerol-3-phosphate acyltransferase 1, mitochondrial (GPAM, Q9HCL2); Glycerol-3-phosphate dehydrogenase [NAD(+)], cytoplasmic (GPD1, P21695); 1-acyl-sn-glycerol-3-phosphate acyltransferase alpha (AGPAT1, Q99943); Diacylglycerol O-acyltransferase 1 (DGAT1, O75907); Phosphatidate phosphatase LPIN1 (LPIN1, Q14693)

Metabolites
Coenzyme A; DG(8:0/22:0/0:0); Dihydroxyacetone phosphate; Docosanoyl-CoA; Glycerol 3-phosphate; Hydrogen Ion; Isotetracosanoyl-CoA; LPA(8:0/0:0); NAD; NADH; Octanoyl-CoA; PA(8:0/22:0); Phosphate; TG(8:0/22:0/i-24:0); Water

Summary
A triglyceride (TG, triacylglycerol, TAG, or triacylglyceride) is an ester derived from glycerol and three fatty acids. Triglycerides are the main constituents of body fat in humans and other animals, as well as vegetable fat. They are also present in the blood to enable the bidirectional transference of adipose fat and blood glucose from the liver, and are a major component of human skin oils. (Wikipedia) De novo biosynthesis of triglycerides is also known as the phosphatidic acid pathway, and it is mainly associated with the liver and adipose tissue. All membrane-localized enzymes are coloured dark green in the image. First, dihydroxyacetone phosphate (or glycerone phosphate) from glycolysis is used by the cytosolic enzyme glycerol-3-phosphate dehydrogenase [NAD(+)] to synthesize sn-glycerol 3-phosphate. Second, the mitochondrial outer membrane enzyme glycerol-3-phosphate acyltransferase esterifies an acyl-group to the sn-1 position of sn-glycerol 3-phosphate to form 1-acyl-sn-glycerol 3-phosphate (lysophosphatidic acid or LPA). The next three steps are localized to the endoplasmic reticulum membrane. The enzyme 1-acyl-sn-glycerol-3-phosphate acyltransferase converts LPA into phosphatidic acid (1,2-diacyl-sn-glycerol 3-phosphate) by esterifying an acyl-group to the sn-2 position of the glycerol backbone. Next, magnesium-dependent phosphatidate phosphatase catalyzes the conversion of phosphatidic acid into diacylglycerol. Last, the enzyme diacylglycerol O-acyltransferase synthesizes triacylglycerol from diacylglycerol and a fatty acyl-CoA.

References
PMID 18238778, PMID 21873652, PMID 16214399, PMID 8944226, PMID 24549054, PMID 7772607, PMID 14702039, PMID 17974005

Pathway: De Novo Triacylglycerol Biosynthesis TG(8:0/22:0/i-24:0) (SMP0037354, PW038257)